Biosynthesis of cofactors - Acuticoccus sp. I52.16.1 (part 2 of 2)
KEGG pathway acut01240
Organism: Acuticoccus sp. I52.16.1 (Prokaryotes > Bacteria > Alphaproteobacteria > Acuticoccus)
Genes are placed on KEGG's reference pathway by orthology. The organism may not use every step.

## Cobalamin biosynthesis, aerobic, uroporphyrinogen III => precorrin 2 => cobyrinate a,c-diamide (module M00925, partly present)
5) Precorrin 4 => Precorrin 5. S-Adenosyl-L-methionine + Precorrin 4 <=> S-Adenosyl-L-homocysteine + Precorrin 5 (R05181, EC 2.1.1.133). Catalysed by precorrin-4/cobalt-precorrin-4 C11-methyltransferase: cobM.
6) Precorrin 5 => Precorrin 6X. Reaction R05219. No gene is listed for this step.
7) Precorrin 6X => Precorrin 6Y. Precorrin 6Y + NADP+ <=> Precorrin 6X + NADPH + H+ (R05150, EC 1.3.1.54). Catalysed by precorrin-6A/cobalt-precorrin-6A reductase: cobK.
8) Precorrin 6Y => Precorrin 8X. 2 S-Adenosyl-L-methionine + Precorrin 6Y <=> 2 S-Adenosyl-L-homocysteine + Precorrin 8X + CO2 (R05149, EC 2.1.1.132). Catalysed by precorrin-6B C5,15-methyltransferase / cobalt-precorrin-6B C5,C15-methyltransferase: cbiE.
9) Precorrin 8X <=> Hydrogenobyrinate (R05177, EC 5.4.99.61). Catalysed by precorrin-8X/cobalt-precorrin-8 methylmutase: MRB58_06710.
10) Hydrogenobyrinate => Hydrogenobyrinate a,c diamide. Hydrogenobyrinate + 2 L-Glutamine + 2 ATP + 2 H2O <=> Hydrogenobyrinate a,c diamide + 2 Orthophosphate + 2 L-Glutamate + 2 ADP (R05224, EC 6.3.5.9). Catalysed by cobyrinic acid a,c-diamide synthase: MRB58_17155.
11) Hydrogenobyrinate a,c diamide => Cob(II)yrinate a,c diamide. Hydrogenobyrinate a,c diamide + Cobalt ion + ATP + H2O <=> Cob(II)yrinate a,c diamide + Orthophosphate + ADP + H+ (R05227, EC 6.6.1.2). Catalysed by cobaltochelatase CobN: cobN (MRB58_18525); cobaltochelatase CobS: cobS (MRB58_12960); cobaltochelatase CobT: cobT (MRB58_12955).

## Tetrahydrofolate biosynthesis, GTP => THF (module M00126, partly present)
1) GTP => Formamidopyrimidine nucleoside triphosphate. Reaction R00428. No gene is listed for this step.
2) Formamidopyrimidine nucleoside triphosphate => 2,5-Diaminopyrimidine nucleoside triphosphate. Reaction R05046. No gene is listed for this step.
3) 2,5-Diaminopyrimidine nucleoside triphosphate => 2,5-Diamino-6-(5'-triphosphoryl-3',4'-trihydroxy-2'-oxopentyl)-amino-4-oxopyrimidine. Reaction R05048. No gene is listed for this step.
4) 2,5-Diamino-6-(5'-triphosphoryl-3',4'-trihydroxy-2'-oxopentyl)-amino-4-oxopyrimidine => 7,8-Dihydroneopterin 3'-triphosphate. Reaction R04639. No gene is listed for this step.
5) 7,8-Dihydroneopterin 3'-triphosphate => Dihydroneopterin phosphate. Reaction R04638. No gene is listed for this step.
6) Dihydroneopterin phosphate => 7,8-Dihydroneopterin. Reaction R04621. No gene is listed for this step.
- Alternative to steps 5-6: 7,8-Dihydroneopterin 3'-triphosphate => 7,8-Dihydroneopterin. 7,8-Dihydroneopterin 3'-triphosphate + 3 H2O <=> 7,8-Dihydroneopterin + 3 Orthophosphate (R04620, EC 3.1.3.1). Catalysed by alkaline phosphatase: MRB58_06810.
7) 7,8-Dihydroneopterin => 6-(Hydroxymethyl)-7,8-dihydropterin. 7,8-Dihydroneopterin <=> Glycolaldehyde + 6-(Hydroxymethyl)-7,8-dihydropterin (R03504, EC 4.1.2.25). Catalysed by 7,8-dihydroneopterin aldolase/epimerase/oxygenase: MRB58_22695.
8) 6-(Hydroxymethyl)-7,8-dihydropterin => 6-Hydroxymethyl-7,8-dihydropterin diphosphate. ATP + 6-(Hydroxymethyl)-7,8-dihydropterin <=> AMP + 6-Hydroxymethyl-7,8-dihydropterin diphosphate (R03503, EC 2.7.6.3). Catalysed by 2-amino-4-hydroxy-6-hydroxymethyldihydropteridine diphosphokinase: folK (MRB58_21920).
9) From the product of step 7: 6-(Hydroxymethyl)-7,8-dihydropterin => Dihydropteroate. 6-(Hydroxymethyl)-7,8-dihydropterin + 4-Aminobenzoate <=> Dihydropteroate + H2O (R03066, EC 2.5.1.15). Catalysed by dihydropteroate synthase: folP (MRB58_21915).
10) From the product of step 8: 6-Hydroxymethyl-7,8-dihydropterin diphosphate => Dihydropteroate. 6-Hydroxymethyl-7,8-dihydropterin diphosphate + 4-Aminobenzoate <=> Diphosphate + Dihydropteroate (R03067, EC 2.5.1.15). Catalysed by dihydropteroate synthase: folP.
11) Dihydropteroate => Dihydrofolate. ATP + Dihydropteroate + L-Glutamate <=> ADP + Orthophosphate + Dihydrofolate (R02237, EC 6.3.2.12, 6.3.2.17). Catalysed by dihydrofolate synthase / folylpolyglutamate synthase: MRB58_16290.
12) Dihydrofolate <=> Tetrahydrofolate. Tetrahydrofolate + NAD+ <=> Dihydrofolate + NADH + H+ (R00936, EC 1.5.1.3). Catalysed by dihydrofolate reductase: MRB58_20280. Alternatively: Tetrahydrofolate + NADP+ <=> Dihydrofolate + NADPH + H+ (R00939, EC 1.5.1.3). Catalysed by dihydrofolate reductase: MRB58_20280.

## De novo pyrimidine biosynthesis, glutamine (+ PRPP) => UMP (module M00051, partly present)
1) L-Glutamine => Carbamoyl phosphate. 2 ATP + L-Glutamine + HCO3- + H2O <=> 2 ADP + Orthophosphate + L-Glutamate + Carbamoyl phosphate (R00575, EC 6.3.5.5). Catalysed by carbamoyl-phosphate synthase large subunit: carB (MRB58_14535); carbamoyl-phosphate synthase small subunit: carA (MRB58_08335).
2) Carbamoyl phosphate => N-Carbamoyl-L-aspartate. Carbamoyl phosphate + L-Aspartate <=> Orthophosphate + N-Carbamoyl-L-aspartate (R01397, EC 2.1.3.2). Catalysed by aspartate carbamoyltransferase catalytic subunit: pyrB (MRB58_09915).
3) N-Carbamoyl-L-aspartate => (S)-Dihydroorotate. (S)-Dihydroorotate + H2O <=> N-Carbamoyl-L-aspartate (R01993, EC 3.5.2.3). Catalysed by dihydroorotase: MRB58_02560, pyrC (MRB58_07220), MRB58_18300, MRB58_19200.
4) (S)-Dihydroorotate => Orotate. (S)-Dihydroorotate + NAD+ <=> Orotate + H+ + NADH (R01869, EC 1.3.1.14). Catalysed by dihydroorotate dehydrogenase electron transfer subunit: MRB58_07230; dihydroorotate dehydrogenase (NAD+) catalytic subunit: MRB58_07225.
5) Orotate + 5-Phospho-alpha-D-ribose 1-diphosphate => Orotidine 5'-phosphate. Orotidine 5'-phosphate + Diphosphate <=> Orotate + 5-Phospho-alpha-D-ribose 1-diphosphate (R01870, EC 2.4.2.10). Catalysed by orotate phosphoribosyltransferase: MRB58_07215.
6) Orotidine 5'-phosphate => UMP. Orotidine 5'-phosphate <=> UMP + CO2 (R00965, EC 4.1.1.23). Catalysed by orotidine-5'-phosphate decarboxylase: pyrF (MRB58_10150).

## NAD biosynthesis, aspartate => quinolinate => NAD (module M00115, partly present)
1) L-Aspartate => Iminoaspartate. L-Aspartate + NAD+ <=> Iminoaspartate + NADH + H+ (R07410, EC 1.4.1.21). Catalysed by aspartate dehydrogenase: MRB58_19230, MRB58_21810. Alternatively: L-Aspartate + NADP+ <=> Iminoaspartate + NADPH + H+ (R07407, EC 1.4.1.21). Catalysed by aspartate dehydrogenase: MRB58_19230, MRB58_21810.
2) Iminoaspartate => Quinolinate. Reaction R04292. No gene is listed for this step.
3) Quinolinate => Nicotinate D-ribonucleotide. Reaction R03348. No gene is listed for this step.
4) Nicotinate D-ribonucleotide => Deamino-NAD+. ATP + Nicotinate D-ribonucleotide <=> Diphosphate + Deamino-NAD+ (R03005, EC 2.7.7.18). Catalysed by nicotinate-nucleotide adenylyltransferase: MRB58_21840.
5) Deamino-NAD+ => NAD+. ATP + Deamino-NAD+ + Ammonia <=> AMP + Diphosphate + NAD+ (R00189, EC 6.3.1.5). Catalysed by NAD+ synthase: MRB58_17665. Alternatively: ATP + Deamino-NAD+ + L-Glutamine + H2O <=> AMP + Diphosphate + NAD+ + L-Glutamate (R00257, EC 6.3.5.1). Catalysed by NAD+ synthase (glutamine-hydrolysing): MRB58_20555.

## Pyridoxal phosphate biosynthesis, erythrose-4P => pyridoxal-P (module M00124, partly present)
1) D-Erythrose 4-phosphate <=> 4-Phospho-D-erythronate. Reaction R01825. No gene is listed for this step.
2) 4-Phospho-D-erythronate <=> 2-Oxo-3-hydroxy-4-phosphobutanoate. Reaction R04210. No gene is listed for this step.
3) 2-Oxo-3-hydroxy-4-phosphobutanoate <=> O-Phospho-4-hydroxy-L-threonine. O-Phospho-4-hydroxy-L-threonine + 2-Oxoglutarate <=> 2-Oxo-3-hydroxy-4-phosphobutanoate + L-Glutamate (R05085, EC 2.6.1.52). Catalysed by phosphoserine aminotransferase: MRB58_13775.
4) O-Phospho-4-hydroxy-L-threonine => 2-Amino-3-oxo-4-phosphonooxybutyrate. O-Phospho-4-hydroxy-L-threonine + NAD+ <=> 2-Amino-3-oxo-4-phosphonooxybutyrate + NADH + H+ (R05681, EC 1.1.1.262). Catalysed by 4-hydroxythreonine-4-phosphate dehydrogenase: MRB58_06035, pdxA (MRB58_17120).
5) 2-Amino-3-oxo-4-phosphonooxybutyrate => 3-Amino-2-oxopropyl phosphate. 2-Amino-3-oxo-4-phosphonooxybutyrate <=> 3-Amino-2-oxopropyl phosphate + CO2 (R07406, EC 1.1.1.262). Catalysed by 4-hydroxythreonine-4-phosphate dehydrogenase: MRB58_06035, pdxA.
6) 3-Amino-2-oxopropyl phosphate => Pyridoxine phosphate. 3-Amino-2-oxopropyl phosphate + 1-Deoxy-D-xylulose 5-phosphate <=> Pyridoxine phosphate + Orthophosphate + 2 H2O (R05838, EC 2.6.99.2). Catalysed by pyridoxine 5-phosphate synthase: MRB58_17115.
7) Pyridoxine phosphate => Pyridoxal phosphate. Pyridoxine phosphate + Oxygen <=> Hydrogen peroxide + Pyridoxal phosphate (R00278, EC 1.4.3.5). Catalysed by pyridoxamine 5'-phosphate oxidase: pdxH (MRB58_22815).

## NAD biosynthesis, tryptophan => quinolinate => NAD (module M00912, partly present)
1) L-Tryptophan => L-Formylkynurenine. L-Tryptophan + Oxygen <=> L-Formylkynurenine (R00678, EC 1.13.11.11). Catalysed by tryptophan 2,3-dioxygenase: kynA (MRB58_00330).
2) L-Formylkynurenine => L-Kynurenine. Reaction R01959. No gene is listed for this step.
3) L-Kynurenine => 3-Hydroxy-L-kynurenine. Reaction R01960. No gene is listed for this step.
4) 3-Hydroxy-L-kynurenine => 3-Hydroxyanthranilate. 3-Hydroxy-L-kynurenine + H2O <=> 3-Hydroxyanthranilate + L-Alanine (R02668, EC 3.7.1.3). Catalysed by kynureninase: kynU (MRB58_00335).
5) 3-Hydroxyanthranilate => 2-Amino-3-carboxymuconate semialdehyde. Reaction R02665. No gene is listed for this step.
6) 2-Amino-3-carboxymuconate semialdehyde => Quinolinate. Quinolinate + H2O <=> 2-Amino-3-carboxymuconate semialdehyde (R04293). Non-enzymatic.
7) Quinolinate => Nicotinate D-ribonucleotide. Reaction R03348. No gene is listed for this step.
8) Nicotinate D-ribonucleotide => Deamino-NAD+. Reaction R03005 (MRB58_21840), as in step 4 of module M00115.
9) Deamino-NAD+ => NAD+. Reaction R00189 (MRB58_17665), as in step 5 of module M00115. Alternatively: Reaction R00257 (MRB58_20555), as in step 5 of module M00115.

## Thiamine biosynthesis, archaea, AIR (+ NAD+) => TMP/TPP (module M00896, partly present)
1) Glycine + NAD+ => ADP-5-ethyl-4-methylthiazole-2-carboxylate. Reaction R12026. No gene is listed for this step.
2) ADP-5-ethyl-4-methylthiazole-2-carboxylate => 2-(2-Carboxy-4-methylthiazol-5-yl)ethyl phosphate. Reaction R10711. No gene is listed for this step.
3) New starting compound: Aminoimidazole ribotide => 4-Amino-2-methyl-5-(phosphooxymethyl)pyrimidine. Aminoimidazole ribotide + S-Adenosyl-L-methionine <=> 4-Amino-2-methyl-5-(phosphooxymethyl)pyrimidine + 5'-Deoxyadenosine + L-Methionine + Formate + CO (R03472, EC 4.1.99.17). Catalysed by phosphomethylpyrimidine synthase: thiC (MRB58_24325).
4) 4-Amino-2-methyl-5-(phosphooxymethyl)pyrimidine => 4-Amino-5-hydroxymethyl-2-methylpyrimidine diphosphate. ATP + 4-Amino-2-methyl-5-(phosphooxymethyl)pyrimidine <=> ADP + 4-Amino-5-hydroxymethyl-2-methylpyrimidine diphosphate (R04509, EC 2.7.4.7). Catalysed by hydroxymethylpyrimidine/phosphomethylpyrimidine kinase: thiD (MRB58_00015).
5) 4-Amino-5-hydroxymethyl-2-methylpyrimidine diphosphate + 2-(2-Carboxy-4-methylthiazol-5-yl)ethyl phosphate => Thiamin monophosphate. 4-Amino-5-hydroxymethyl-2-methylpyrimidine diphosphate + 2-(2-Carboxy-4-methylthiazol-5-yl)ethyl phosphate <=> Thiamin monophosphate + Diphosphate + CO2 (R10712, EC 2.5.1.3). Catalysed by thiamine-phosphate pyrophosphorylase: MRB58_18140.
6) Thiamin monophosphate => Thiamin diphosphate. ATP + Thiamin monophosphate <=> ADP + Thiamin diphosphate (R00617, EC 2.7.4.16). Catalysed by thiamine-monophosphate kinase: thiL (MRB58_18460).

## Pantothenate biosynthesis, valine/L-aspartate => pantothenate (module M00119, partly present)
1) L-Valine <=> 3-Methyl-2-oxobutanoic acid. L-Valine + 2-Oxoglutarate <=> 3-Methyl-2-oxobutanoic acid + L-Glutamate (R01214, EC 2.6.1.42). Catalysed by branched-chain amino acid aminotransferase: MRB58_03770, MRB58_16030, MRB58_21320.
2) 3-Methyl-2-oxobutanoic acid => 2-Dehydropantoate. Reaction R01226. No gene is listed for this step.
3) 2-Dehydropantoate => (R)-Pantoate. (R)-Pantoate + NADP+ <=> 2-Dehydropantoate + NADPH + H+ (R02472, EC 1.1.1.169). Catalysed by 2-dehydropantoate 2-reductase: MRB58_06040.
4) New starting compound: L-Aspartate => beta-Alanine. Reaction R00489. No gene is listed for this step.
5) (R)-Pantoate + beta-Alanine => Pantothenate. ATP + (R)-Pantoate + beta-Alanine <=> AMP + Diphosphate + Pantothenate (R02473, EC 6.3.2.1). Catalysed by pantoate--beta-alanine ligase: panC (MRB58_03900).

## Further reactions
- Demethylmenaquinol => Menaquinol. Demethylmenaquinol + S-Adenosyl-L-methionine <=> Menaquinol + S-Adenosyl-L-homocysteine (R09736, EC 2.1.1.163). Catalysed by demethylmenaquinone methyltransferase / 2-methoxy-6-polyprenyl-1,4-benzoquinol methylase: ubiE (MRB58_16670).
- 4-Hydroxybenzoate + all-trans-Polyprenyl diphosphate => 4-Hydroxy-3-polyprenylbenzoate. all-trans-Polyprenyl diphosphate + 4-Hydroxybenzoate <=> 4-Hydroxy-3-polyprenylbenzoate + Diphosphate (R05000, EC 2.5.1.39). Catalysed by 4-hydroxybenzoate polyprenyltransferase: ubiA (MRB58_08690).
- 2-Polyprenyl-6-hydroxyphenol => 2-Polyprenyl-6-methoxyphenol. 2-Polyprenyl-6-hydroxyphenol + S-Adenosyl-L-methionine <=> 2-Polyprenyl-6-methoxyphenol + S-Adenosyl-L-homocysteine (R08769, EC 2.1.1.222). Catalysed by 2-polyprenyl-6-hydroxyphenyl methylase / 3-demethylubiquinone-9 3-methyltransferase: ubiG (MRB58_06480).
- 2-Methoxy-6-all-trans-polyprenyl-1,4-benzoquinol => 5-Methoxy-2-methyl-3-(all-trans-polyprenyl)benzene-1,4-diol. S-Adenosyl-L-methionine + 2-Methoxy-6-all-trans-polyprenyl-1,4-benzoquinol <=> S-Adenosyl-L-homocysteine + 5-Methoxy-2-methyl-3-(all-trans-polyprenyl)benzene-1,4-diol (R09737, EC 2.1.1.201). Catalysed by demethylmenaquinone methyltransferase / 2-methoxy-6-polyprenyl-1,4-benzoquinol methylase: ubiE.
- 3-Demethylubiquinol => Ubiquinol. S-Adenosyl-L-methionine + 3-Demethylubiquinol <=> S-Adenosyl-L-homocysteine + Ubiquinol (R12657, EC 2.1.1.64). Catalysed by 2-polyprenyl-6-hydroxyphenyl methylase / 3-demethylubiquinone-9 3-methyltransferase: ubiG.
- Coproporphyrin III => Fe-coproporphyrin III. Fe-coproporphyrin III + 2 H+ <=> Coproporphyrin III + Fe2+ (R11329, EC 4.99.1.9). Catalysed by protoporphyrin/coproporphyrin ferrochelatase: hemH.
- Glycine => 5-Aminolevulinate. Succinyl-CoA + Glycine <=> 5-Aminolevulinate + CoA + CO2 (R00830, EC 2.3.1.37). Catalysed by 5-aminolevulinate synthase: hemA (MRB58_05020).
- Sirohydrochlorin => Siroheme. Siroheme + 2 H+ <=> Fe2+ + Sirohydrochlorin (R02864, EC 4.99.1.4). Catalysed by uroporphyrin-III C-methyltransferase / precorrin-2 dehydrogenase / sirohydrochlorin ferrochelatase: cysG.
- D-Glucose 1-phosphate => UDP-glucose. UTP + D-Glucose 1-phosphate <=> Diphosphate + UDP-glucose (R00289, EC 2.7.7.9). Catalysed by UTP--glucose-1-phosphate uridylyltransferase: galU (MRB58_19180).
- UDP-glucose => UDP-glucuronate. UDP-glucose + H2O + 2 NAD+ <=> UDP-glucuronate + 2 NADH + 2 H+ (R00286, EC 1.1.1.22). Catalysed by UDPglucose 6-dehydrogenase: MRB58_08675, MRB58_24530.
- L-Gulonate => L-Gulono-1,4-lactone. L-Gulono-1,4-lactone + H2O <=> L-Gulonate (R02933, EC 3.1.1.17). Catalysed by gluconolactonase: MRB58_01740, MRB58_10410, MRB58_22935.
- Thiamin monophosphate => Thiamine. Thiamin monophosphate + H2O <=> Thiamine + Orthophosphate (R02135, EC 3.1.3.1). Catalysed by alkaline phosphatase: MRB58_06810.
- 3-Aminopropanal => beta-Alanine. 3-Aminopropanal + NAD+ + H2O <=> beta-Alanine + NADH + H+ (R00904, EC 1.2.1.3). Catalysed by aldehyde dehydrogenase (NAD+): MRB58_12100.
- Heme => Heme O. Heme + H2O + trans,trans-Farnesyl diphosphate <=> Heme O + Diphosphate (R07411, EC 2.5.1.141). Catalysed by heme o synthase: MRB58_13220.
- Heme O => Heme A. Heme O + H2O + 2 Acceptor <=> Heme A + 2 Reduced acceptor (R07412, EC 1.17.99.9). Catalysed by heme a synthase: MRB58_15860.
- 4-Methyl-5-(2-phosphooxyethyl)thiazole + 4-Amino-5-hydroxymethyl-2-methylpyrimidine diphosphate => Thiamin monophosphate. 4-Amino-5-hydroxymethyl-2-methylpyrimidine diphosphate + 4-Methyl-5-(2-phosphooxyethyl)thiazole <=> Diphosphate + Thiamin monophosphate (R03223, EC 2.5.1.3). Catalysed by thiamine-phosphate pyrophosphorylase: MRB58_18140.
- NAD+ => NADP+. ATP + NAD+ <=> ADP + NADP+ (R00104, EC 2.7.1.23). Catalysed by NAD+ kinase: MRB58_15455.
- Dihydrofolate <=> Folate. Dihydrofolate + NAD+ <=> Folate + NADH + H+ (R02235, EC 1.5.1.3). Catalysed by dihydrofolate reductase: MRB58_20280.
- Folate => Tetrahydrofolate. Tetrahydrofolate + 2 NAD+ <=> Folate + 2 NADH + 2 H+ (R00937, EC 1.5.1.3). Catalysed by dihydrofolate reductase: MRB58_20280.
- Tetrahydrofolate <=> THF-L-glutamate. ATP + Tetrahydrofolate + L-Glutamate <=> ADP + Orthophosphate + THF-L-glutamate (R00942, EC 6.3.2.17). Catalysed by dihydrofolate synthase / folylpolyglutamate synthase: MRB58_16290.
- Folate => Tetrahydrofolate. Tetrahydrofolate + 2 NADP+ <=> Folate + 2 NADPH + 2 H+ (R00940, EC 1.5.1.3). Catalysed by dihydrofolate reductase: MRB58_20280.
- Dihydrofolate <=> Folate. Dihydrofolate + NADP+ <=> Folate + NADPH + H+ (R02236, EC 1.5.1.3). Catalysed by dihydrofolate reductase: MRB58_20280.
- UDP-glucuronate <=> UDP-D-galacturonate (R01385, EC 5.1.3.6). Catalysed by UDP-glucuronate 4-epimerase: MRB58_24535.
- Thiamine => 5-(2-Hydroxyethyl)-4-methylthiazole + 4-Amino-5-hydroxymethyl-2-methylpyrimidine. Thiamine + H2O <=> 4-Amino-5-hydroxymethyl-2-methylpyrimidine + 5-(2-Hydroxyethyl)-4-methylthiazole + H+ (R02133, EC 3.5.99.2). Catalysed by thiaminase (transcriptional activator TenA): MRB58_06145, MRB58_07185.
- 4-Amino-5-hydroxymethyl-2-methylpyrimidine => 4-Amino-2-methyl-5-(phosphooxymethyl)pyrimidine. ATP + 4-Amino-5-hydroxymethyl-2-methylpyrimidine <=> ADP + 4-Amino-2-methyl-5-(phosphooxymethyl)pyrimidine (R03471, EC 2.7.1.49). Catalysed by hydroxymethylpyrimidine/phosphomethylpyrimidine kinase: thiD.
- Enzyme N6-(dihydrolipoyl)lysine <=> Enzyme N6-(lipoyl)lysine. Enzyme N6-(dihydrolipoyl)lysine + NAD+ <=> Enzyme N6-(lipoyl)lysine + NADH + H+ (R07618, EC 1.8.1.4). Catalysed by dihydrolipoyl dehydrogenase: lpdA (MRB58_03530), MRB58_07670, lpdA (MRB58_15805), lpdA (MRB58_16310).
- Pyridoxal <=> Pyridoxal phosphate. ATP + Pyridoxal <=> ADP + Pyridoxal phosphate (R00174, EC 2.7.1.35). Catalysed by pyridoxine kinase: MRB58_09145.
- L-Methionine => S-Adenosyl-L-methionine. Orthophosphate + Diphosphate + S-Adenosyl-L-methionine <=> ATP + L-Methionine + H2O (R00177, EC 2.5.1.6). Catalysed by S-adenosylmethionine synthetase: metK (MRB58_17320).
- Nicotinamide => Nicotinate. Nicotinamide + H2O <=> Nicotinate + Ammonia (R01268, EC 3.5.1.19). Catalysed by nicotinamidase/pyrazinamidase: pncA (MRB58_18805).
- Nicotinate => Nicotinate D-ribonucleotide. Nicotinate D-ribonucleotide + Diphosphate + ADP + Orthophosphate <=> Nicotinate + 5-Phospho-alpha-D-ribose 1-diphosphate + ATP + H2O + H+ (R01724, EC 6.3.4.21). Catalysed by nicotinate phosphoribosyltransferase: pncB (MRB58_19590).
- Cob(I)alamin => Cobamide coenzyme. ATP + Cob(I)alamin <=> Triphosphate + Cobamide coenzyme (R01492, EC 2.5.1.17). Catalysed by cob(I)alamin adenosyltransferase: MRB58_13020; cob(I)alamin adenosyltransferase: cobO.
- Pyridoxine <=> Pyridoxine phosphate. ATP + Pyridoxine <=> ADP + Pyridoxine phosphate (R01909, EC 2.7.1.35). Catalysed by pyridoxine kinase: MRB58_09145.
- 3-(4-Hydroxyphenyl)pyruvate => Homogentisate. 3-(4-Hydroxyphenyl)pyruvate + Oxygen <=> Homogentisate + CO2 (R02521, EC 1.13.11.27). Catalysed by 4-hydroxyphenylpyruvate dioxygenase: hppD (MRB58_19690).
- L-Cysteine => [Enzyme]-S-sulfanylcysteine. [Enzyme]-cysteine + L-Cysteine <=> [Enzyme]-S-sulfanylcysteine + L-Alanine (R07460, EC 2.8.1.7). Catalysed by cysteine desulfurase: MRB58_11220, MRB58_22480.
- 7,8-Dihydrobiopterin => Tetrahydrobiopterin. Tetrahydrobiopterin + NADP+ <=> 7,8-Dihydrobiopterin + NADPH + H+ (R11765, EC 1.5.1.3). Catalysed by dihydrofolate reductase: MRB58_20280.
- THF-polyglutamate <=> THF-polyglutamate. ATP + THF-polyglutamate(n) + L-Glutamate <=> ADP + Orthophosphate + THF-polyglutamate(n+1) (R04241, EC 6.3.2.17). Catalysed by dihydrofolate synthase / folylpolyglutamate synthase: MRB58_16290.

## Modules complete in this genome
- Adenine ribonucleotide biosynthesis, IMP => ADP,ATP (M00049)
- Pyrimidine ribonucleotide biosynthesis, UMP => UDP/UTP,CDP/CTP (M00052)
- C1-unit interconversion, prokaryotes (M00140)
- Glutathione biosynthesis, glutamate => glutathione (M00118)
- Coenzyme A biosynthesis, pantothenate => CoA (M00120)
- Lipoic acid biosynthesis, plants and bacteria, octanoyl-ACP => dihydrolipoyl-E2/H (M00881)
- Molybdenum cofactor biosynthesis, GTP => molybdenum cofactor (M00880)
